AGORA2 Escherichia coli ThroopD: Inositol phosphate metabolism
Organism: Escherichia coli ThroopD
3 reactions and 1 gene.

1. Myo-Inositol 1-Phosphatase (MI1PP), EC 3.1.3.25
   H2O + 1D-myo-inositol 1-phosphate(2-) -> myo-inositol + phosphate  (cytosol)
   Genes: ECTHROOPD_RS15015
   Rhea 27673; KEGG R01185; MetaNetX MNXR101570

2. Myo-Inositol 3-Phosphatase (MI3PP), EC 3.1.3.25
   H2O + 1D-myo-inositol 3-phosphate(2-) -> myo-inositol + phosphate  (cytosol)
   Genes: ECTHROOPD_RS15015
   Rhea 30742; KEGG R01187; MetaNetX MNXR101574

3. Myo-Inositol 4-Phosphatase (MI4PP), EC 3.1.3.25
   H2O + 1D-myo-inositol 4-phosphate(2-) -> myo-inositol + phosphate  (cytosol)
   Genes: ECTHROOPD_RS15015
   Rhea 30738; KEGG R01186; MetaNetX MNXR101579